GCA_001314995.1 (dienerlab/2026_strain_course): guanosine ribonucleotides de novo biosynthesis
Organism: an organism or community that the file does not name
19 reactions and 5 genes.

reaction | equation | compartment | EC | gene rule | PMID
ATP:2'-deoxy-5-hydroxymethylcytidine-5'-diphosphate phosphotransferase | ATP + 2'-Deoxy-5-hydroxymethylcytidine-5'-diphosphate <-> ADP + 2'-Deoxy-5-hydroxymethylcytidine-5'-triphosphate | cytosol | 2.7.4.6 | CP012938_1_3969 | -
ATP:UDP phosphotransferase | ATP + UDP <-> ADP + UTP | cytosol | 2.7.4.6 | CP012938_1_3969 | -
ATP:GDP phosphotransferase | ATP + GDP <-> ADP + GTP | cytosol | 2.7.4.6 | CP012938_1_3969 | -
ATP:nucleoside-diphosphate phosphotransferase | ATP + NDP <-> ADP + NTP | cytosol | 2.7.4.6 | CP012938_1_3969 | -
ATP:CDP phosphotransferase | ATP + CDP <-> ADP + CTP | cytosol | 2.7.4.6 | CP012938_1_3969 | -
ATP:IDP phosphotransferase | ATP + IDP <-> ADP + ITP | cytosol | 2.7.4.6 | CP012938_1_3969 | -
IMP:NAD+ oxidoreductase | H2O + NAD + IMP <-> H+ + NADH + XMP | cytosol | 1.1.1.205 | CP012938_1_3899 | -
Xanthosine-5'-phosphate:ammonia ligase (AMP-forming) | ATP + NH3 + XMP -> 3 H+ + AMP + PPi + GMP | cytosol | 6.3.5.2 | CP012938_1_2374 or CP012938_1_4455 | -
ATP:GMP phosphotransferase | H+ + ATP + GMP <-> ADP + GDP | cytosol | 2.7.4.8 | CP012938_1_1924 | -
Xanthosine-5'-phosphate:L-glutamine amido-ligase (AMP-forming) | H2O + ATP + L-Glutamine + XMP -> 3 H+ + AMP + L-Glutamate + PPi + GMP | cytosol | 6.3.5.2 | CP012938_1_2374 or CP012938_1_4455 | -
ATP:dADP phosphotransferase | ATP + dADP <-> ADP + dATP | cytosol | 2.7.4.6 | CP012938_1_3969 | -
ATP:(d)GMP phosphotransferase | H+ + ATP + dGMP <-> ADP + dGDP | cytosol | 2.7.4.8 | CP012938_1_1924 | -
ATP:dGDP phosphotransferase | ATP + dGDP <-> ADP + dGTP | cytosol | 2.7.4.6 | CP012938_1_3969 | -
ATP:dTDP phosphotransferase | ATP + dTDP <-> ADP + TTP | cytosol | 2.7.4.6 | CP012938_1_3969 | -
ATP:dCDP phosphotransferase | ATP + dCDP <-> ADP + dCTP | cytosol | 2.7.4.6 | CP012938_1_3969 | -
ATP:dUDP phosphotransferase | ATP + dUDP <-> ADP + dUTP | cytosol | 2.7.4.6 | CP012938_1_3969 | -
ATP:dIDP phosphotransferase | ATP + dIDP <-> ADP + dITP | cytosol | 2.7.4.6 | CP012938_1_3969 | -
6-thioinosine 5'-monophosphate:NAD+ oxidoreductase | H2O + NAD + 6-Thioinosine 5'-monophosphate <-> H+ + NADH + 6-Thioxanthine 5'-monophosphate | cytosol | 1.1.1.205 | CP012938_1_3899 | -
6-thioxanthine 5'-monophosphate:L-glutamine amido-ligase (AMP-forming) | H2O + ATP + L-Glutamine + 6-Thioxanthine 5'-monophosphate -> 3 H+ + AMP + L-Glutamate + PPi + 6-Thioguanosine monophosphate | cytosol | 6.3.5.2 | CP012938_1_2374 or CP012938_1_4455 | -